Valine, leucine and isoleucine biosynthesis in Mycobacterium szulgai
Subsystem of 1787.14 (emmamglass/ProbioticsAndWomensHealth), a genome-scale metabolic model of Mycobacterium szulgai. It holds 17 reactions and 19 genes.
The model file names no subsystems; reactions are grouped by the subsystem or pathway that their identifiers have in BiGG, VMH, KEGG or MetaCyc, so a group may be only a fragment of its pathway.
Gene identifiers with a prefix, such as mkn:MKAN_16720, appear to be sequence matches in KEGG and can belong to other species.

- 2 Pyruvate + H+ → CO2 + (2S)-2-hydroxy-2-methyl-3-oxobutanoate in the cytosol. (S)-2-acetolactate pyruvate-lyase (carboxylating) (EC 2.2.1.6, 4.1.3.18), encoded by mkn:MKAN_16720 or mkn:MKAN_23530 or mkn:MKAN_00315 or mkn:MKAN_23525 or mmae:MMARE11_31830 or mmi:MMAR_1508 or mfj:MFLOJ_25170 or mli:MULP_05245 or mhey:H2LOC_020030.
- NADPH + H+ + (2S)-2-hydroxy-2-methyl-3-oxobutanoate ⇌ (2R)-2,3-dihydroxy-3-methylbutanoate + NADP in the cytosol. (R)-2,3-Dihydroxy-3-methylbutanoate:NADP+ oxidoreductase (isomerizing) (EC 1.1.1.86), encoded by mkn:MKAN_23535.
- (2R)-2,3-dihydroxy-3-methylbutanoate → H2O + 3-Methyl-2-oxobutanoate in the cytosol. (R)-2,3-Dihydroxy-3-methylbutanoate hydro-lyase (EC 4.2.1.9), encoded by mit:OCO_49080.
- 3-Methyl-2-oxobutanoate + H2O + Acetyl-CoA → 2-Isopropylmalate + CoA + H+ in the cytosol. 2-Isopropylmalate Synthase (EC 2.3.3.13, 4.1.3.12), encoded by strt:A8713_22105 or mmal:CKJ54_01660.
- 2-Isopropylmalate ⇌ H2O + 2-Isopropylmaleate in the cytosol. Isopropylmalate Isomerase (EC 4.2.1.33), encoded by mfj:MFLOJ_17190 or llu:AKJ09_04032 or llu:AKJ09_04031 or mpa:MAP_3026c.
- 3-Isopropylmalate ⇌ 2-Isopropylmaleate + H2O in the cytosol. Isopropylmalate Isomerase (EC 4.2.1.33), encoded by mfj:MFLOJ_17190 or llu:AKJ09_04032 or llu:AKJ09_04031 or mpa:MAP_3026c.
- Pyruvate + L-Valine ⇌ L-Alanine + 3-Methyl-2-oxobutanoate in the cytosol. Valine--Pyruvate Aminotransferase (EC 2.6.1.66), encoded by mpa:MAP_3830c.
- (2S)-2-hydroxy-2-methyl-3-oxobutanoate ⇌ 2-Oxo-3-hydroxyisovalerate in the cytosol. (S)-2-Acetolactate methylmutase (EC 1.1.1.86, 5.4.99.3), encoded by mkn:MKAN_23535.
- NADP + 2,3-Dihydroxy-isovalerate ⇌ NADPH + H+ + 2-Oxo-3-hydroxyisovalerate in the cytosol. (R)-2,3-Dihydroxy-3-methylbutanoate:NADP+ oxidoreductase (EC 1.1.1.86), encoded by mkn:MKAN_23535.
- D-Citramalate ⇌ H2O + Citraconate in the cytosol. (R)-2-Methylmalate Hydro-Lyase (EC 4.2.1.35), encoded by mfj:MFLOJ_17190 or llu:AKJ09_04032 or llu:AKJ09_04031 or mpa:MAP_3026c.
- Citraconate + H2O ⇌ D-erythro-3-Methylmalate in the cytosol. 2-methylmaleate hydratase, encoded by mfj:MFLOJ_17190 or llu:AKJ09_04032 or llu:AKJ09_04031 or mpa:MAP_3026c.
- NAD + D-erythro-3-Methylmalate → NADH + CO2 + 2-Oxobutyrate in the cytosol. (2R,3S)-3-methylmalate:NAD+ oxidoreductase (EC 1.1.1.85), encoded by mmi:MMAR_1716.
- Pyruvate + H+ + 2-Oxobutyrate ⇌ CO2 + 2-Aceto-2-hydroxybutanoate in the cytosol. Acetolactate Synthase (EC 2.2.1.6), encoded by mkn:MKAN_16720 or mkn:MKAN_23530 or mkn:MKAN_00315 or mkn:MKAN_23525 or mmae:MMARE11_31830 or mmi:MMAR_1508 or mfj:MFLOJ_25170 or mli:MULP_05245 or mhey:H2LOC_020030.
- 2-Aceto-2-hydroxybutanoate ⇌ (R)-3-Hydroxy-3-methyl-2-oxopentanoate in the cytosol. (S)-2-Aceto-2-hydroxybutanoate:NADP+ oxidoreductase (isomerizing) (EC 1.1.1.86, 5.4.99.3), encoded by mkn:MKAN_23535.
- 2,3-Dihydroxy-3-methylvalerate + NADP ⇌ NADPH + H+ + (R)-3-Hydroxy-3-methyl-2-oxopentanoate in the cytosol. (R)-2,3-Dihydroxy-3-methylpentanoate:NADP+ oxidoreductase (EC 1.1.1.86), encoded by mkn:MKAN_23535.
- 2,3-Dihydroxy-3-methylvalerate → H2O + 3MOP in the cytosol. Dihydroxy-Acid Dehydratase (EC 4.2.1.9), encoded by mit:OCO_49080.
- NAD + 3-Isopropylmalate ⇌ 2-isopropyl-3-oxosuccinate + NADH + H+ in the cytosol. (2R,3S)-3-isopropylmalate:NAD+ oxidoreductase (EC 1.1.1.85), encoded by mmi:MMAR_1716.

Genes: mkn:MKAN_16720, mkn:MKAN_23530, mkn:MKAN_00315, mkn:MKAN_23525, mmae:MMARE11_31830, mmi:MMAR_1508, mfj:MFLOJ_25170, mli:MULP_05245, mhey:H2LOC_020030, strt:A8713_22105, mmal:CKJ54_01660, mpa:MAP_3830c, mfj:MFLOJ_17190, llu:AKJ09_04032, llu:AKJ09_04031, mpa:MAP_3026c, mkn:MKAN_23535, mit:OCO_49080, mmi:MMAR_1716